The Consensus Genome-Scale Metabolic Model of Yeast (hongzhonglu/digital_cell_course): Purine metabolism
Organism: Saccharomyces cerevisiae S288C
70 reactions and 43 genes.

1. 3',5'-cyclic-nucleotide phosphodiesterase, EC 3.1.4.53
   3',5'-cyclic dAMP + H2O => dAMP + H+  (cytoplasm)
   Genes: PDE2
   MetaNetX MNXR136084

2. 5'-nucleotidase (dAMP)
   dAMP + H2O => 2'-deoxyadenosine + phosphate  (cytoplasm)
   Genes: YGK1 or YBR242W
   KEGG R02088; MetaNetX MNXR102036

3. deoxyadenylate kinase
   ATP + dAMP <=> ADP + dADP  (cytoplasm)
   Genes: FAP7
   KEGG R01547; MetaNetX MNXR96117

4. guanylate kinase (GMP:dATP), EC 2.7.4.8
   dATP + GMP <=> dADP + GDP  (cytoplasm)
   Genes: GUK1
   MetaNetX MNXR100145

5. nucleoside diphosphate kinase, EC 2.7.4.6
   ATP + dADP => ADP + dATP  (cytoplasm)
   Genes: YNK1
   KEGG R01137; MetaNetX MNXR101940

6. dATP deamination
   dATP + H+ + H2O => ammonium + dITP  (cytoplasm)
   MetaNetX MNXR97174

7. nucleoside diphosphate kinase, EC 2.7.4.6
   ATP + dIDP <=> ADP + dITP  (cytoplasm)
   Genes: YNK1
   KEGG R03530; MetaNetX MNXR101934

8. dADP deamination
   dADP + H+ + H2O => ammonium + dIDP  (cytoplasm)

9. 3',5'-cyclic-nucleotide phosphodiesterase, EC 3.1.4.53
   3',5'-cyclic IMP + H2O => H+ + IMP  (cytoplasm)
   Genes: PDE2
   MetaNetX MNXR136083

10. adenylosuccinate synthase, EC 6.3.4.4
   GTP + IMP + L-aspartate => adenylo-succinate + GDP + 2 H+ + phosphate  (cytoplasm)
   Genes: ADE12
   KEGG R01135; MetaNetX MNXR95495

11. adenylosuccinate lyase, EC 4.3.2.2
   adenylo-succinate <=> AMP + fumarate  (cytoplasm)
   Genes: ADE13
   KEGG R01083; MetaNetX MNXR95493

12. IMP dehydrogenase, EC 1.1.1.205
   H2O + IMP + NAD => H+ + NADH + xanthosine-5-phosphate  (cytoplasm)
   Genes: IMD2 or IMD3 or IMD4
   Evidence: PMID 11003640
   KEGG R01130; MetaNetX MNXR100830

13. GMP synthase, EC 6.3.5.2
   ATP + H2O + L-glutamine + xanthosine-5-phosphate => AMP + diphosphate + GMP + 2 H+ + L-glutamate  (cytoplasm)
   Genes: GUA1
   KEGG R01231; MetaNetX MNXR100384

14. 5'-nucleotidase (GMP)
   GMP + H2O => guanosine + phosphate  (cytoplasm)
   Genes: PHM8
   Evidence: PMID 23670538
   KEGG R01227; MetaNetX MNXR100381

15. guanosine phosphorylase, EC 2.4.2.1
   guanosine + phosphate <=> alpha-D-ribose 1-phosphate(2-) + guanine  (cytoplasm)
   Genes: PNP1
   Evidence: PMID 23670538
   KEGG R02147; MetaNetX MNXR103345

16. inosine phosphorylase, EC 2.4.2.1
   inosine + phosphate <=> alpha-D-ribose 1-phosphate(2-) + hypoxanthine  (cytoplasm)
   Genes: PNP1
   Evidence: PMID 23670538
   KEGG R01863; MetaNetX MNXR103347

17. adenosine phosphorylase, EC 2.4.2.1
   adenosine + phosphate <=> adenine + alpha-D-ribose 1-phosphate(2-)  (cytoplasm)
   Genes: PNP1
   Rhea 27642; KEGG R01561; MetaNetX MNXR133777
   Note: New rxns from databases curation (PR #304)

18. adenine phosphoribosyltransferase, EC 2.4.2.7
   adenine + PRPP => AMP + diphosphate  (cytoplasm)
   Genes: APT2 or APT1
   Evidence: PMID 9864350
   KEGG R00190; MetaNetX MNXR95482

19. deoxyguanosine phosphorylase, EC 2.4.2.1
   2'-deoxyguanosine + phosphate <=> guanine + 2-deoxy-D-ribose 1-phosphate  (cytoplasm)
   Genes: PNP1
   Rhea 27738; KEGG R01969; MetaNetX MNXR146176
   Note: New rxns from databases curation (PR #304)

20. guanosine kinase
   ATP + guanosine => ADP + GMP + H+  (cytoplasm)
   KEGG R01228; MetaNetX MNXR100432

21. 5'-nucleotidase (XMP)
   H2O + xanthosine-5-phosphate => phosphate + xanthosine  (cytoplasm)
   KEGG R02719; MetaNetX MNXR102029

22. inosine monophosphate cyclohydrolase, EC 2.1.2.3, 3.5.4.10
   phosphoribosyl-formamido-carboxamide <=> H2O + IMP  (cytoplasm)
   Genes: ADE16 or ADE17
   KEGG R01127; MetaNetX MNXR100783

23. 3',5'-cyclic-nucleotide phosphodiesterase, EC 3.1.4.53
   3',5'-cyclic CMP + H2O => CMP + H+  (cytoplasm)
   Genes: PDE2
   MetaNetX MNXR136082

24. adenylate cyclase, EC 4.6.1.1
   ATP => 3',5'-cyclic AMP + diphosphate  (cytoplasm)
   Genes: CYR1
   KEGG R00089; MetaNetX MNXR95444

25. 3',5'-cyclic-nucleotide phosphodiesterase, EC 3.1.4.17, 3.1.4.53
   3',5'-cyclic AMP + H2O => AMP + H+  (cytoplasm)
   Genes: PDE1 or PDE2
   KEGG R00191; MetaNetX MNXR95886

26. adenylate kinase, EC 2.7.4.3
   AMP + ATP => 2 ADP  (cytoplasm)
   Genes: FAP7 or ADK1
   KEGG R00127; MetaNetX MNXR95450

27. allantoate amidinohydrolase, EC 3.5.3.4
   allantoate + H2O <=> urea + ureidoglycolic acid  (cytoplasm)
   Genes: DAL2
   Evidence: PMID 4604238
   KEGG R02422; MetaNetX MNXR95767
   Note: KEGG ID curated (PR #220)

28. ATP adenylyltransferase, EC 2.7.7.5, 2.7.7.53
   ADP + ATP + H+ => P(1),P(4)-bis(5'-adenosyl) tetraphosphate + phosphate  (cytoplasm)
   Genes: APA2
   KEGG R00126; MetaNetX MNXR95435

29. Ap4A hydrolase, EC 3.6.1.29
   H2O + P(1),P(4)-bis(5'-adenosyl) tetraphosphate <=> 2 ADP + 2 H+  (cytoplasm)
   Genes: HNT2
   KEGG R00125; MetaNetX MNXR95856

30. ATP adenylyltransferase, EC 2.7.7.5, 2.7.7.53
   ADP + GTP + H+ => P1-(5'-adenosyl),P4-(5'-guanosyl) tetraphosphate + phosphate  (cytoplasm)
   Genes: APA1
   MetaNetX MNXR136085

31. ATP adenylyltransferase, EC 2.7.7.5, 2.7.7.53
   GDP + GTP + H+ => P(1),P(4)-bis(5'-guanosyl) tetraphosphate + phosphate  (cytoplasm)
   Genes: APA1
   MetaNetX MNXR96127

32. nucleoside diphosphate kinase, EC 2.7.4.6
   ATP + GDP => ADP + GTP  (cytoplasm)
   Genes: YNK1
   KEGG R00330; MetaNetX MNXR96119

33. nucleoside triphosphatase, EC 3.6.1.5
   GTP + H2O => GDP + H+ + phosphate  (cytoplasm)
   Genes: FUN12 or DNM1 or YND1
   Evidence: PMID 10409709
   KEGG R00335; MetaNetX MNXR102043

34. nucleoside-diphosphatase (GDP), Golgi, EC 3.6.1.42
   GDP + H2O => GMP + H+ + phosphate  (Golgi)
   Genes: GDA1
   KEGG R00328; MetaNetX MNXR101928

35. phosphoribosylpyrophosphate amidotransferase, EC 2.4.2.14
   H2O + L-glutamine + PRPP => 5-phosphoribosylamine + diphosphate + L-glutamate  (cytoplasm)
   Genes: ADE4
   KEGG R01072; MetaNetX MNXR100287

36. phosphoribosylglycinamidine synthetase, EC 6.3.3.1, 6.3.4.13
   5-phosphoribosylamine + ATP + L-glycine => 5-phospho-ribosyl-glycineamide + ADP + H+ + phosphate  (cytoplasm)
   Genes: ADE57
   KEGG R04144; MetaNetX MNXR103139

37. glycinamide ribotide transformylase, EC 2.1.2.2
   10-formyl-THF + 5-phospho-ribosyl-glycineamide => 5'-phosphoribosyl-N-formylglycineamide + H+ + THF  (cytoplasm)
   Genes: ADE8
   KEGG R04325; MetaNetX MNXR99623

38. 5'-phosphoribosylformyl glycinamidine synthetase, EC 6.3.5.3
   5'-phosphoribosyl-N-formylglycineamide + ATP + H2O + L-glutamine => 5'-phosphoribosyl-N-formylglycineamidine + ADP + H+ + L-glutamate + phosphate  (cytoplasm)
   Genes: ADE6
   KEGG R04463; MetaNetX MNXR108904

39. phopshoribosylaminoimidazole synthetase, EC 6.3.3.1, 6.3.4.13
   5'-phosphoribosyl-N-formylglycineamidine + ATP => 5'-phosphoribosyl-5-aminoimidazole + ADP + H+ + phosphate  (cytoplasm)
   Genes: ADE57
   KEGG R04208; MetaNetX MNXR139261
   Note: MetaNetX ID curated (PR #220) | alternative MetaNetX ID MNXR108734 (PR #220) | model.S(601,678) curated (PR #222)

40. phosphoribosylaminoimidazole-carboxylase, EC 4.1.1.21
   5'-phosphoribosyl-5-aminoimidazole + carbon dioxide => H+ + phosphoribosyl-carboxy-aminoimidazole  (cytoplasm)
   Genes: ADE2
   KEGG R04209; MetaNetX MNXR108735
   Note: alternative MetaNetX ID MNXR136160 (PR #220) | KEGG ID curated (PR #220) | alternative KEGG ID "R07404, R7405" (PR #220) | model.S(288,700) curated (PR #222) | model.S(324,700) curated (PR #222) | model.S(610,700) curated (PR #222) | model.S(1035,700) curated (PR #222)

41. phosphoribosyl amino imidazolesuccinocarbozamide synthetase, EC 6.3.2.6
   ATP + L-aspartate + phosphoribosyl-carboxy-aminoimidazole => 5'-phosphoribosyl-4-(N-succinocarboxamide)-5-aminoimidazole + ADP + 2 H+ + phosphate  (cytoplasm)
   Genes: ADE1
   KEGG R04591; MetaNetX MNXR108987
   Note: model.S(601,697) curated (PR #222)

42. adenylosuccinate lyase (AICAR), EC 4.3.2.2
   5'-phosphoribosyl-4-(N-succinocarboxamide)-5-aminoimidazole => AICAR + fumarate  (cytoplasm)
   Genes: ADE13
   KEGG R04559; MetaNetX MNXR108966

43. phosphoribosylaminoimidazolecarboxamide formyltransferase, EC 2.1.2.3, 3.5.4.10
   10-formyl-THF + AICAR <=> phosphoribosyl-formamido-carboxamide + THF  (cytoplasm)
   Genes: ADE16 or ADE17
   KEGG R04560; MetaNetX MNXR95639

44. guanosine phosphorylase, EC 2.4.2.1
   guanosine + phosphate <=> alpha-D-ribose 1-phosphate(2-) + guanine  (mitochondrion)
   Genes: PNP1
   Evidence: PMID 23670538
   KEGG R02147; MetaNetX MNXR103345

45. ribonucleoside-triphosphate reductase (ATP)
   ATP + H+ + TRX1 => dATP + H2O + TRX1 disulphide  (cytoplasm)
   Genes: TRX2
   KEGG R02014; MetaNetX MNXR104070
   Note: alternative MetaNetX ID MNXR137376 (PR #220) | model.S(601,741) curated (PR #222)

46. ribonucleoside-triphosphate reductase (GTP)
   GTP + H+ + TRX1 => dGTP + H2O + TRX1 disulphide  (cytoplasm)
   Genes: TRX2
   KEGG R02020; MetaNetX MNXR104073
   Note: alternative MetaNetX ID MNXR137377 (PR #220) | model.S(601,743) curated (PR #222)

47. nucleoside-triphosphatase (dGTP)
   dGTP + H2O => dGDP + H+ + phosphate  (cytoplasm)
   MetaNetX MNXR102044

48. deoxyguanylate kinase (dGMP:ATP), EC 2.7.4.8
   ATP + dGMP <=> ADP + dGDP  (cytoplasm)
   Genes: GUK1
   KEGG R02090; MetaNetX MNXR97320

49. nucleoside diphosphate kinase, EC 2.7.4.6
   ATP + dGDP => ADP + dGTP  (cytoplasm)
   Genes: YNK1
   KEGG R01857; MetaNetX MNXR96118

50. nucleoside-diphosphatase (dGDP)
   dGDP + H2O => dGMP + H+ + phosphate  (cytoplasm)
   MetaNetX MNXR101929

51. 5'-nucleotidase (dGMP)
   dGMP + H2O => 2'-deoxyguanosine + phosphate  (cytoplasm)
   Genes: YGK1 or YBR242W
   KEGG R01968; MetaNetX MNXR102038

52. ribonucleotide reductase, EC 1.17.4.1
   ADP + H+ + TRX1 => dADP + H2O + TRX1 disulphide  (cytoplasm)
   Genes: RNR1 or RNR4 or RNR3 or RNR2
   KEGG R02017; MetaNetX MNXR104060
   Note: alternative MetaNetX ID MNXR137337 (PR #220) | model.S(601,745) curated (PR #222)

53. ribonucleotide reductase, EC 1.17.4.1
   ADP + H+ + TRX1 => dADP + H2O + TRX1 disulphide  (nucleus)
   Genes: RNR1 or RNR4 or RNR3 or RNR2
   KEGG R02017; MetaNetX MNXR104060
   Note: alternative MetaNetX ID MNXR137337 (PR #220) | model.S(607,746) curated (PR #222)

54. ribonucleotide reductase, EC 1.17.4.1
   GDP + H+ + TRX1 => dGDP + H2O + TRX1 disulphide  (cytoplasm)
   Genes: RNR1 or RNR4 or RNR3 or RNR2
   KEGG R02019; MetaNetX MNXR104062
   Note: alternative MetaNetX ID MNXR137338 (PR #220) | model.S(601,749) curated (PR #222)

55. ribonucleotide reductase, EC 1.17.4.1
   GDP + H+ + TRX1 => dGDP + H2O + TRX1 disulphide  (nucleus)
   Genes: RNR1 or RNR4 or RNR3 or RNR2
   KEGG R02019; MetaNetX MNXR104062
   Note: alternative MetaNetX ID MNXR137338 (PR #220) | model.S(607,750) curated (PR #222)

56. 5'-nucleotidase (AMP)
   AMP + H2O => adenosine + phosphate  (cytoplasm)
   KEGG R00183; MetaNetX MNXR102037

57. adenosine kinase, EC 2.7.1.20
   adenosine + ATP => ADP + AMP + H+  (cytoplasm)
   Genes: ADO1
   KEGG R00185; MetaNetX MNXR95456

58. ATP deamination
   ATP + H+ + H2O => ammonium + ITP  (cytoplasm)
   KEGG R00088; MetaNetX MNXR96130

59. ADP deamination
   ADP + H+ + H2O => ammonium + IDP  (cytoplasm)
   KEGG R00123; MetaNetX MNXR106399

60. nucleoside diphosphate kinase, EC 2.7.4.6
   ATP + IDP => ADP + ITP  (cytoplasm)
   Genes: YNK1
   KEGG R00722; MetaNetX MNXR101941

61. insosine kinase
   ATP + inosine => ADP + H+ + IMP  (cytoplasm)
   KEGG R01131; MetaNetX MNXR100845

62. Polyphosphate phosphohydrolase, EC 3.6.1.10, 3.6.1.-, 3.6.1.11
   H2O + polyphosphate <=> H+ + 2 phosphate  (cytoplasm)
   Genes: PPX1 or PPN1
   KEGG R03042; MetaNetX MNXR107906
   Note: added after new annotation (PR #142)

63. alkaline phosphatase, EC 3.1.3.-
   H2O + guanosine 2'-monophosphate => guanosine + phosphate  (cytoplasm)
   MetaNetX MNXR118732
   Note: added after the Biolog update (PR #149); metacyc:RXN-14512;guanosine 2'-monophosphate_P Source

64. Guanosine 3'-phosphate phosphohydrolase, EC 3.1.3.6
   H2O + 3'-GMP => guanosine + phosphate  (cytoplasm)
   KEGG R02148; MetaNetX MNXR94936
   Note: added after the Biolog update (PR #149); rhea:27862;3'-GMP_P Source

65. adenosine 3'-phosphate phosphohydrolase, EC 3.1.3.6
   H2O + 3'-AMP => adenosine + phosphate  (cytoplasm)
   KEGG R01562; MetaNetX MNXR94935
   Note: added after the Biolog update (PR #149); rhea:27898;3'-AMP_P Source

66. Triphosphate phosphohydrolase, EC 3.6.1.25
   H2O + triphosphate => diphosphate + phosphate  (cytoplasm)
   Genes: PPX1 or PPN1
   KEGG R00138; MetaNetX MNXR103069
   Note: added after the Biolog update (PR #149); rhea:14157;triphosphate_P Source

67. alkaline phosphatase, EC 3.1.3.-
   adenosine 2'-phosphate + H2O => adenosine + phosphate  (cytoplasm)
   MetaNetX MNXR118733
   Note: added after the Biolog update (PR #149); rhea:37343;adenosine 2'-phosphate_P Source

68. guanylate cyclase, EC 4.6.1.2
   GTP => 3',5'-cyclic GMP + diphosphate  (cytoplasm)
   Genes: CYR1
   Rhea 13665; KEGG R00434; MetaNetX MNXR189648
   Note: New rxns from databases curation (PR #304)

69. 3',5'-cyclic-nucleotide phosphodiesterase, EC 3.1.4.53
   3',5'-cyclic GMP + H2O => GMP + H+  (cytoplasm)
   Genes: PDE2
   KEGG R01234; MetaNetX MNXR100078

70. bis(5'-adenosyl)-triphosphatase, EC 3.6.1.29
   H2O + P(1),P(3)-bis(5'-adenosyl) triphosphate => ADP + AMP + 2 H+  (cytoplasm)
   Genes: HNT2
   Rhea 13893; KEGG R00187; MetaNetX MNXR96340
   Note: New rxns from databases curation (PR #304)